Tryptophan metabolism - Pectobacterium atrosepticum 21A
KEGG pathway pato00380
Organism: Pectobacterium atrosepticum 21A (Prokaryotes > Bacteria > Enterobacteria > Pectobacterium)
Projected from a reference pathway through KEGG orthologs, so not all of it need apply to this organism.
Class: Metabolism > Amino acid metabolism

Reactions
- 3-Hydroxyanthranilate => Cinnavalininate. 2 3-Hydroxyanthranilate + 4 Oxygen <=> Cinnavalininate + 2 Superoxide + 2 Hydrogen peroxide + 2 H+ (R02670, EC 1.11.1.21). Catalysed by catalase-peroxidase: katB (GZ59_26940).
- Indolepyruvate => Indole-3-acetaldehyde. Indolepyruvate <=> Indole-3-acetaldehyde + CO2 (R01974, EC 4.1.1.74). Catalysed by indolepyruvate decarboxylase: ipdC (GZ59_36300).
- 2-Oxoadipate => Glutaryl-CoA. 2-Oxoadipate + CoA + NAD+ <=> Glutaryl-CoA + CO2 + NADH + H+ (R01933, EC 1.2.1.-). Catalysed by dihydrolipoyl dehydrogenase: lpdA (GZ59_37820); 2-oxoglutarate dehydrogenase E2 component (dihydrolipoamide succinyltransferase): sucB (GZ59_13940).
- Crotonoyl-CoA => (S)-3-Hydroxybutanoyl-CoA. (S)-3-Hydroxybutanoyl-CoA <=> Crotonoyl-CoA + H2O (R03026, EC 4.2.1.17). Catalysed by 3-hydroxyacyl-CoA dehydrogenase / enoyl-CoA hydratase / 3-hydroxybutyryl-CoA epimerase: GZ59_30840; 3-hydroxyacyl-CoA dehydrogenase / enoyl-CoA hydratase / 3-hydroxybutyryl-CoA epimerase / enoyl-CoA isomerase: fadB (GZ59_02200).
- (S)-3-Hydroxybutanoyl-CoA => Acetoacetyl-CoA. (S)-3-Hydroxybutanoyl-CoA + NAD+ <=> Acetoacetyl-CoA + NADH + H+ (R01975, EC 1.1.1.35). Catalysed by 3-hydroxyacyl-CoA dehydrogenase / enoyl-CoA hydratase / 3-hydroxybutyryl-CoA epimerase: GZ59_30840; 3-hydroxyacyl-CoA dehydrogenase / enoyl-CoA hydratase / 3-hydroxybutyryl-CoA epimerase / enoyl-CoA isomerase: fadB.
- Acetoacetyl-CoA => Acetyl-CoA. 2 Acetyl-CoA <=> CoA + Acetoacetyl-CoA (R00238, EC 2.3.1.9). Catalysed by acetyl-CoA C-acetyltransferase: atoB (GZ59_13080).
